Pyrimidine Ribonucleosides Degradation (SMP0500282)

Organism: Bacteroides graminisolvens DSM 19988 = JCM 15093
Category: Metabolite Pathway / Metabolic
Propagated by homology from SMP0002038

Description
Cytidine and uridine are transported through their corresponding nucleoside hydrogen symporters. Once cytidine is incorporated into the cytosol, it is deaminated through a reaction with water and a hydrogen ion through a cytidine deaminase resulting in the release of ammonium and uridine. Uridine is then lyased by a phosphate through a uridine phosphorylase resulting in the release of a uracil and an alpha-D-ribose-1-phosphate. This compound is then transformed into an isomer D-ribose 5-phosphate through an alpha-D-ribose 1,5-phosphomutase. This compound is then incorporated into the pentose phosphate pathway.